Heme synthesis in Escherichia coli O157 H str 493 89
Subsystem of AGORA2 Escherichia coli O157 H str 493 89, a genome-scale metabolic model of Escherichia coli O157 H str 493 89, version 2.01. It holds 9 reactions and 8 genes.

1. Ferrochelatase, Cytosol (FCLTc)
   Fe2+ + Protoporphyrin => 2 H+ + Protoheme  (cytosol)
   Genes: KEQ_RS0112225
   MetaNetX MNXR70157

2. Heme O synthase (HEMEOS), EC 2.5.1.-
   Farnesyl diphosphate + H2O + Protoheme => Heme O + Diphosphate  (cytosol)
   Genes: KEQ_RS0111990
   MetaNetX MNXR83103

3. glutamate-1-semialdehyde aminotransferase (G1SAT), EC 5.4.3.8
   L-Glutamate 1-semialdehyde <=> 5-Amino-4-oxopentanoate  (cytosol)
   Genes: KEQ_RS0104800
   MetaNetX MNXR2422

4. Porphobilinogen Synthase (PPBNGS), EC 4.2.1.24
   2 5-Amino-4-oxopentanoate => 2 H2O + H+ + Porphobilinogen  (cytosol)
   Genes: KEQ_RS0111685
   Rhea 24067; KEGG R00036; MetaNetX MNXR103095

5. Hydroxymethylbilane Synthase (HMBS), EC 2.5.1.61, 4.3.1.8
   H2O + 4 Porphobilinogen => Hydroxymethylbilane + 4 Ammonium  (cytosol)
   Genes: KEQ_RS0100435
   Rhea 13188; KEGG R00084; MetaNetX MNXR100658

6. Uroporphyrinogen-Iii Synthase (UPP3S), EC 4.2.1.75
   Hydroxymethylbilane => H2O + Uroporphyrinogen III  (cytosol)
   Genes: KEQ_RS0100430
   KEGG R03165; MetaNetX MNXR105139

7. Uroporphyrinogen Decarboxylase (Uroporphyrinogen Iii) (UPPDC1), EC 4.1.1.37
   4 H+ + Uroporphyrinogen III => 4 CO2 + Coproporphyrinogen III  (cytosol)
   Genes: KEQ_RS0101010
   KEGG R03197; MetaNetX MNXR105140

8. Coproporphyrinogen Oxidase (O2 Required) (CPPPGO), EC 1.3.3.3
   Coproporphyrinogen III + 2 H+ + O2 => 2 CO2 + 2 H2O + Protoporphyrinogen IX  (cytosol)
   Genes: KEQ_RS0113865
   Rhea 18260; KEGG R03220; MetaNetX MNXR96880

9. uroporphyrinogen decarboxylase (uroporphyrinogen I) (UPPDC2b), EC 4.1.1.37
   UroporphyrinogenI + 4 H+ => 4 CO2 + Coproporphyrinogen I  (cytosol)
   Genes: KEQ_RS0101010
   MetaNetX MNXR5289

Genes: KEQ_RS0113865, KEQ_RS0112225, KEQ_RS0104800, KEQ_RS0111990, KEQ_RS0100435, KEQ_RS0111685, KEQ_RS0100430, KEQ_RS0101010